One subsystem of KBase model GCF_000021285.1, a genome-scale metabolic model of Thermosipho africanus TCF52B: 12 reactions and 10 genes.
The model file names no subsystems; reactions are grouped by the subsystem or pathway that their identifiers have in BiGG, VMH, KEGG or MetaCyc, so a group may be only a fragment of its pathway.

reaction | equation | compartment | EC | gene rule | PMID
N-Acetyl-D-glucosamine-6-phosphate amidohydrolase | H2O + N-Acetyl-D-glucosamine 6-phosphate ⇌ Acetate + D-Glucosamine phosphate | cytosol | 3.5.1.25 | THA_RS05360 | -
D-glucosamine-6-phosphate aminohydrolase (ketol isomerizing) | H2O + D-Glucosamine phosphate → NH3 + D-fructose-6-phosphate | cytosol | 3.5.99.6 | THA_RS05355 | -
D-Glucosamine 1-phosphate 1,6-phosphomutase | D-Glucosamine1-phosphate ⇌ D-Glucosamine phosphate | cytosol | 5.4.2.10 | THA_RS08750 | -
UDP-N-acetylmuramate:NADP+ oxidoreductase | NADP + UDP-MurNAc ⇌ NADPH + H+ + UDP-N-acetylglucosamine enolpyruvate | cytosol | 1.1.1.158, 1.3.1.98 | THA_RS09380 | -
Phosphoenolpyruvate:UDP-N-acetyl-D-glucosamine 1-carboxyvinyl-transferase | UDP-N-acetylglucosamine + Phosphoenolpyruvate ⇌ Phosphate + UDP-N-acetylglucosamine enolpyruvate | cytosol | 2.5.1.7 | THA_RS08190 | -
chitobiose N-acetylglucosaminohydrolase | H2O + Chitobiose → 2 N-Acetyl-D-glucosamine | cytosol | 3.2.1.52 | THA_RS05335 | -
Acetyl-CoA:D-glucosamine-1-phosphate N-acetyltransferase | Acetyl-CoA + D-Glucosamine1-phosphate → CoA + H+ + N-Acetyl-D-glucosamine1-phosphate | cytosol | 2.3.1.157 | THA_RS02000 | -
UTP:N-acetyl-alpha-D-glucosamine-1-phosphate uridylyltransferase | UTP + N-Acetyl-D-glucosamine1-phosphate ⇌ PPi + UDP-N-acetylglucosamine | cytosol | 2.7.7.23 | THA_RS02000 | -
UDP-N-acetyl-D-glucosamine 2-epimerase | H2O + UDP-N-acetylglucosamine → UDP + N-Acetyl-D-mannosamine | cytosol | 3.2.1.183, 5.1.3.14 | THA_RS04745 | -
UDP-N-acetyl-D-glucosamine 4-epimerase | UDP-N-acetylglucosamine ⇌ UDP-N-acetyl-D-galactosamine | cytosol | 5.1.3.2, 5.1.3.7 | THA_RS03650 and THA_RS01975 | -
UDP-N-acetyl-D-glucosamine 2-epimerase | UDP-N-acetylglucosamine ⇌ UDP-N-acetyl-D-mannosamine | cytosol | 5.1.3.14 | THA_RS04745 | -
N-Acetyl-D-glucosamine 1-phosphate 1,6-phosphomutase | N-Acetyl-D-glucosamine 6-phosphate → N-Acetyl-D-glucosamine1-phosphate | cytosol | 5.4.2.3 | - | -

Subsystem: Amino sugar and nucleotide sugar metabolism